miBC2022_Anaerocaecibacter_muris_CLA_AA_M11-draft (thh32/MiMiC2): sedoheptulose bisphosphate bypass
Organism: an organism or community that the file does not name
4 reactions and 1 gene.

- D-fructose-1,6-bisphosphate ⇌ Glycerone-phosphate + Glyceraldehyde3-phosphate in the cytosol. D-fructose-1,6-bisphosphate D-glyceraldehyde-3-phosphate-lyase (glycerone-phosphate-forming) (EC 4.1.2.13, 4.1.2.7), encoded by NODE_9_length_69915_cov_456.240528_3189_4106. KEGG R01068; MetaNetX MNXR99459.
- Sedoheptulose 1,7-bisphosphate ⇌ Glycerone-phosphate + D-Erythrose4-phosphate in the cytosol. Sedoheptulose 1,7-bisphosphate D-glyceraldehyde-3-phosphate-lyase (EC 4.1.2.13, 4.1.2.7), encoded by NODE_9_length_69915_cov_456.240528_3189_4106. KEGG R01829; MetaNetX MNXR99461.
- D-fructose-1-phosphate ⇌ Glycerone-phosphate + D-Glyceraldehyde in the cytosol. D-Fructose 1-phosphate D-glyceraldehyde-3-phosphate-lyase (EC 4.1.2.13, 4.1.2.7), encoded by NODE_9_length_69915_cov_456.240528_3189_4106. KEGG R02568; MetaNetX MNXR99460.
- 1,6-di-O-phosphonato-beta-D-fructofuranose ⇌ Glycerone-phosphate + Glyceraldehyde3-phosphate in the cytosol. beta-D-fructose-1,6-bisphosphate D-glyceraldehyde-3-phosphate-lyase (glycerone-phosphate-forming) (EC 4.1.2.13, 4.1.2.7), encoded by NODE_9_length_69915_cov_456.240528_3189_4106.